Nostoc-punctiforme (paromita98/RECONSTRUCTION-OF-GENOME-SCALE-METABOLIC-MODEL): stachyose degradation
Organism: Nostoc punctiforme
9 reactions and 6 genes.

reaction | equation | compartment | EC | gene rule | PMID
UDP-N-acetyl-D-glucosamine 4-epimerase | UDP-N-acetylglucosamine <=> UDP-N-acetyl-D-galactosamine | cytosol | 5.1.3.2 | NC_010628_1_280302_281279 or NC_010628_1_5201821_5200844 or NC_010628_1_6013215_6014171 | -
ATP:D-galactose 1-phosphotransferase | ATP + Galactose => H+ + ADP + D-Galactose 1-phosphate | cytosol | 2.7.1.6 | NC_010628_1_268457_269365 | -
UTP:alpha-D-galactose-1-phosphate uridylyltransferase | UTP + D-Galactose 1-phosphate <=> PPi + UDP-galactose | cytosol | 2.7.7.64, 2.7.7.10 | NC_010628_1_261840_262883 | -
UDPglucose 4-epimerase | UDP-glucose <=> UDP-galactose | cytosol | 5.1.3.2 | NC_010628_1_280302_281279 or NC_010628_1_5201821_5200844 or NC_010628_1_6013215_6014171 | -
UDPglucose:alpha-D-galactose-1-phosphate uridylyltransferase | UDP-glucose + D-Galactose 1-phosphate <=> Glucose-1-phosphate + UDP-galactose | cytosol | 2.7.7.12 | NC_010628_1_261936_262892 | -
UTP:alpha-D-glucose-1-phosphate uridylyltransferase | UTP + Glucose-1-phosphate <=> PPi + UDP-glucose | cytosol | 2.7.7.64, 2.7.7.9 | - | -
dTDPglucose 4-epimerase | dTDPglucose <=> dTDP-galactose | cytosol | 5.1.3.2 | NC_010628_1_280302_281279 or NC_010628_1_5201821_5200844 or NC_010628_1_6013215_6014171 | -
ATP:D-galactose 1-phosphotransferase | ATP + beta D-Galactose => H+ + ADP + D-Galactose 1-phosphate | cytosol | 2.7.1.6 | NC_010628_1_268457_269365 | -
ATP:D-galactose 1-phosphotransferase | ATP + alpha-D-Galactose => H+ + ADP + D-Galactose 1-phosphate | cytosol | 2.7.1.6 | NC_010628_1_268457_269365 | -

Genes: NC_010628_1_280302_281279, NC_010628_1_5201821_5200844, NC_010628_1_6013215_6014171, NC_010628_1_261840_262883, NC_010628_1_261936_262892, NC_010628_1_268457_269365